AGORA2 Pseudomonas stutzeri DSM 4166: Citric acid cycle
Organism: Pseudomonas stutzeri DSM 4166
25 reactions and 27 genes.
Reactions are grouped by the subsystem they have in other AGORA2 strains.

- FADH2 + Ubiquinone-8 <-> FAD + Ubiquinol-8 in the cytoplasm. succinate dehyrdogenase (EC 1.3.99.1), encoded by (g.3863.peg.1970 and (g.3863.peg.1072 or g.3863.peg.2720)) or g.3863.peg.1209 or g.3863.peg.1330. MetaNetX MNXR84240.
- 3-Carboxy-1-hydroxypropyl-ThPP + lipoamide <-> S-Succinyldihydrolipoamide + Thiamine diphosphate in the cytoplasm. 3-Carboxy-1-hydroxypropyl-ThPP:lipoamide (EC 1.2.4.2), encoded by 996285.3.1909_11.peg or 996285.3.1910_12.peg or 996285.3.1911_13.peg. MetaNetX MNXR79613.
- 2-Oxoglutarate + H+ + Thiamine diphosphate -> 3-Carboxy-1-hydroxypropyl-ThPP + CO2 in the cytoplasm. 2-oxoglutarate dehydrogenase (EC 1.2.4.2), encoded by 996285.3.1909_11.peg or 996285.3.1910_12.peg or 996285.3.1911_13.peg. MetaNetX MNXR70375.
- Citrate <-> cis-Aconitate + H2O in the cytoplasm. aconitase (half-reaction A, Citrate hydro-lyase) (EC 4.2.1.3), encoded by g.3863.peg.1790 or (g.3863.peg.720 and g.3863.peg.1790). MetaNetX MNXR443.
- cis-Aconitate + H2O <-> Isocitrate in the cytoplasm. aconitase (half-reaction B, Isocitrate hydro-lyase) (EC 4.2.1.3), encoded by g.3863.peg.1790 or (g.3863.peg.720 and g.3863.peg.1790). MetaNetX MNXR30609.
- Isocitrate + NADP+ -> 2-Oxoglutarate + CO2 + NADPH in the cytoplasm. Isocitrate Dehydrogenase (NADP) (EC 1.1.1.42), encoded by 996285.3.2337_7.peg or 996285.3.2339_10.peg or 996285.3.2339_10.peg.
- Isocitrate -> glyoxylate + Succinate in the cytoplasm. Isocitrate lyase (EC 4.1.3.1), encoded by 996285.3.2348_41.peg. MetaNetX MNXR31733.
- FAD + Succinate -> FADH2 + Fumarate in the cytoplasm. succinate dehydrogenase, no gene assigned.
- Fumarate + Menaquinol 8 -> Menaquinone 8 + Succinate in the cytoplasm. fumarate reductase (EC 1.3.99.1), encoded by 996285.3.1907_22.peg or 996285.3.1908_23.peg. MetaNetX MNXR26704.
- L-malate + Menaquinone 8 -> Menaquinol 8 + Oxaloacetate in the cytoplasm. Malate dehydrogenase (menaquinone 8 as acceptor) (EC 1.1.5.4), encoded by 996285.3.1071_40.peg. MetaNetX MNXR26688.
- Acetyl-CoA + H2O + Oxaloacetate -> Citrate + CoA + H+ in the cytoplasm. citrate synthase (EC 2.3.3.1, 2.3.3.16, 2.3.3.3), no gene assigned.
- Citrate -> Acetate + Oxaloacetate in the cytoplasm. Citrate Lyase (EC 4.1.3.6), encoded by g.3863.peg.599. Rhea 10763; KEGG R00362; MetaNetX MNXR96731.
- L-malate + NAD+ <-> H+ + NADH + Oxaloacetate in the cytoplasm. Malate Dehydrogenase (EC 1.1.1.299, 1.1.1.37), no gene assigned. Rhea 21435; KEGG R00342; MetaNetX MNXR101439.
- ITP(3-) + Oxaloacetate -> CO2 + IDP(3-) + Phosphoenolpyruvate in the cytoplasm. ITP oxaloacetate carboxy lyase adding ITP phosphoenolpyruvate forming, irreversible, encoded by g.3863.peg.3664.
- Citrate + CoA + H+ <-> Acetyl-CoA + H2O + Oxaloacetate in the cytoplasm. Oxaloacetate synthase, reversible (EC 2.3.3.1, 2.3.3.3, 4.1.3.7), encoded by 996285.3.1904.peg. MetaNetX MNXR1298.
- ATP + Oxaloacetate -> ADP + CO2 + Phosphoenolpyruvate in the cytoplasm. phosphoenolpyruvate carboxykinase (EC 4.1.1.49), encoded by 996285.3.352_20.peg.
- Menaquinone 8 + Succinate -> Fumarate + Menaquinol 8 in the cytoplasm. succinate dehydrogenase (irreversible) (menaquinone8), encoded by 996285.3.1905_29.peg or 996285.3.1906_33.peg.
- 2-Demethylmenaquinol 8 + Fumarate -> 2-Demethylmenaquinone 8 + Succinate in the cytoplasm. fumarate reductase (EC 1.3.99.1), encoded by 996285.3.1907_22.peg or 996285.3.1908_23.peg. MetaNetX MNXR69006.
- Ubiquinone-8 + Succinate -> Fumarate + Ubiquinol-8 in the cytoplasm. succinate dehydrogenase (irreversible) (EC 1.3.5.2), encoded by 996285.3.1905_29.peg or 996285.3.1906_33.peg. MetaNetX MNXR69008.
- Fumarate + Ubiquinol-8 -> Ubiquinone-8 + Succinate in the cytoplasm. fumarate reductase (EC 1.3.99.1), no gene assigned.
- ATP + CoA + Succinate <-> ADP + phosphate + Succinyl-CoA in the cytoplasm. succinyl-CoA synthetase (ADP-forming) (EC 6.2.1.5), encoded by 996285.3.1912_21.peg or 996285.3.1913_20.peg. MetaNetX MNXR4958.
- dihydrolipoamide + Succinyl-CoA -> S-Succinyldihydrolipoamide + CoA in the cytoplasm. succinyl-CoA:enzyme N6-(dihydrolipoyl)lysine S-succinyltransferase, irreversible, encoded by 996285.3.1909_11.peg or 996285.3.1910_12.peg or 996285.3.1911_13.peg.
- Fumarate + H2O <-> L-malate in the cytoplasm. Fumarase (EC 4.2.1.2), encoded by 996285.3.1115_34.peg or 996285.3.1720_36.peg. Rhea 12463; KEGG R01082; MetaNetX MNXR99705.
- FAD + L-malate -> FADH2 + Oxaloacetate in the cytoplasm. (S)-Malate:FAD oxidoreductase, irreversible, encoded by g.3863.peg.470.
- L-malate + Ubiquinone-8 -> Oxaloacetate + Ubiquinol-8 in the cytoplasm. Malate dehydrogenase (ubiquinone 8 as acceptor) (EC 1.1.5.4), encoded by 996285.3.1071_40.peg. MetaNetX MNXR69427.